488.146 (emmamglass/PATHGENN): Reactions with no subsystem
Organism: Neisseria mucosa
90 reactions and 99 genes.
The model names genes by KEGG entries, such as pep:AQ505_20000. These are probably homologs, not this organism's own genes.

1. Pled, EC 2.7.7.65
   2 GTP <-> cdiGMP + 2 PPi + 2 H+  (cytosol)
   Genes: pep:AQ505_20000 or mbu:Mbur_2108 or afl:Aflv_1936 or ccro:CMC5_062170

2. Protein N6 Octanoyl Lysine Sulfur Sulfurtransferase
   S-Adenosyl-L-methionine + 2 S + Protein N6-(octanoyl)lysine <-> L-Methionine + 5'-Deoxyadenosine + Protein N6-(lipoyl)lysine + H+  (cytosol)
   Genes: nsf:FAH66_04510

3. Protein biosynthesis
   0.5 L-Alanine + 0.25 L-Arginine + 0.5 L-Asparagine + 0.5 L-Aspartate + 0.05 L-Cysteine + 0.25 L-Glutamine + 0.5 L-Glutamate + 0.5 Glycine + 0.05 L-Histidine + 0.5 L-Isoleucine + 0.5 L-Leucine + 0.5 L-Lysine + 0.25 L-Methionine + 0.5 L-Phenylalanine + 0.25 L-Proline + 0.5 L-Serine + 0.5 L-Threonine + 0.05 L-Tryptophan + 0.25 L-Tyrosine + 0.5 L-Valine + H2O + 20 ATP -> Protein biosynthesis + 20 ADP + 20 Phosphate  (cytosol)

4. Biomass Reaction
   0.4 Protein biosynthesis + 0.15 RNA transcription + 0.05 DNA replication + 0.05 Lipid + 0.2 Cofactor Pool + 20 H2O + 20 ATP -> Biomass + 20 ADP + 20 Phosphate  (cytosol)

5. [enzyme]-S-sulfanylcysteine:tRNA-uridine sulfurtransferase(ATP-hydrolysing), EC 2.8.1.4
   tRNA uridine + C15812 + ATP <-> tRNA containing s2U + AMP + C15811 + PPi  (cytosol)
   Genes: nsf:FAH66_02030 or rxy:Rxyl_1354 or fph:Fphi_1863

6. Monocarboxylic acid amide amidohydrolase, EC 3.5.1.4
   Monocarboxylic acid amide + H2O <-> Carboxylic acid + NH3  (cytosol)
   Genes: vei:Veis_0353 or nfv:FAH67_07935 or lagg:B0E33_10030

7. dTDPglucose 4-epimerase, EC 5.1.3.2
   dTDPglucose <-> dTDP-galactose  (cytosol)
   Genes: nmp:NMBB_0070 or mtu:Rv0806c or erf:FIU90_05980 or sgd:ELQ87_07400

8. acetyl-CoA:phosphinothricin N-acetyltransferase, EC 2.3.1.183
   L-2-Amino-4-(hydroxymethylphosphinyl)butanoate + Acetyl-CoA <-> N-Acetylphinothricin + CoA + H+  (cytosol)
   Genes: mmw:Mmwyl1_0488

9. Fructokinase, EC 2.7.1.1, 2.7.1.4
   ATP + D-Fructose <-> D-fructose-6-phosphate + ADP + H+  (cytosol)
   Genes: nsf:FAH66_01400

10. Malate Oxidase, EC 1.1.3.3
   O2 + L-Malate -> H2O2 + Oxaloacetate  (cytosol)
   Genes: nsf:FAH66_08470 or acti:UA75_05545

11. Cytochrome C Oxidase, EC 1.7.2.1, 1.9.3.1
   4 Cytochrome c2+ + O2 + 4 H+ <-> 4 Cytochrome c3+ + 2 H2O  (cytosol)
   Genes: cfon:HZU75_07490 or abs:AZOBR_p440047 or vim:GWK91_14365 or hhy:Halhy_4875

12. ATP:N-acetyl-D-glucosamine 1-phosphotransferase, EC 2.7.1.162
   N-Acetyl-beta-D-glucosamine + ATP <-> 2-acetamido-2-deoxy-1-O-phosphonato-alpha-D-glucopyranose + ADP + H+  (cytosol)
   Genes: lacs:H4075_01895 or nsf:FAH66_08380 or rel:REMIM1_CH00029

13. NADH:(quinone-acceptor) oxidoreductase, EC 1.6.5.2
   Vitamin K + NADH + H+ <-> Reduced Vitamin K + NAD  (cytosol)
   Genes: nfl:COO91_09406 or dat:HRM2_16600 or esj:SJ05684_b55300 or aap:NT05HA_1066 or nfv:FAH67_10615

14. (S)-2-Acetolactate pyruvate-lyase (carboxylating), EC 2.2.1.6
   2-Hydroxyethyl-ThPP + Pyruvate <-> (2S)-2-hydroxy-2-methyl-3-oxobutanoate + TPP  (cytosol)
   Genes: rub:GBA63_11955 or nfv:FAH67_00530 or nla:NLA_7060

15. (S)-2-Aceto-2-hydroxybutanoate pyruvate-lyase (carboxylating), EC 2.2.1.6
   2-Oxobutyrate + 2-Hydroxyethyl-ThPP <-> 2-Aceto-2-hydroxybutanoate + TPP  (cytosol)
   Genes: rub:GBA63_11955 or nfv:FAH67_00530 or nla:NLA_7060

16. 2-Acetolactate pyruvate-lyase (carboxylating), EC 2.2.1.6
   Pyruvate + 2-Hydroxyethyl-ThPP <-> TPP + ALCTT  (cytosol)
   Genes: rub:GBA63_11955 or nfv:FAH67_00530 or nla:NLA_7060

17. 2-oxoglutarate synthase, EC 1.2.7.3
   Succinyl-CoA + Reducedferredoxin + CO2 + H+ <-> Oxidizedferredoxin + CoA + 2-Oxoglutarate  (cytosol)
   Genes: vdi:Vdis_2275

18. (FeFe)-hydrogenase, EC 1.12.7.2, 1.12.99.-
   2 H+ + 2 Reducedferredoxin <-> H2 + 2 Oxidizedferredoxin  (cytosol)
   Genes: thg:TCELL_1277 or emi:Emin_1130 or ton:TON_1592

19. Zeta Carotene Hydrogen Donor Oxygen Oxidoreductase
   Neurosporene + H2 -> zeta-Carotene  (cytosol)
   Genes: pvi:Cvib_1233

20. Hydrogen Sulfide Nadp Oxidoreductase
   3 H2O + NADP + H2S <-> NADPH + 5 H+ + Sulfite  (cytosol)
   Genes: nsi:A6J88_11925 or sse:Ssed_3767 or nmj:NM96_01250 or bmyc:DJ92_1849 or rpc:RPC_0660

21. O3-Acetyl-L-serine acetate-lyase (adding hydrogen sulfide), EC 2.5.1.47, 2.5.1.49
   H2S2O3 + O-Acetyl-L-serine + trdrd <-> Acetate + H+ + Sulfite + L-Cysteine + trdox  (cytosol)
   Genes: nfv:FAH67_00935 or nel:NELON_08385 or pfla:Pflav_073950

22. Aconitate Hydratase, Glyoxysome, EC 4.2.1.3
   Citrate <-> Isocitrate  (cytosol)
   Genes: dex:HWD60_11570 or nmj:NM96_01525

23. UDP-N-acetyl-D-glucosamine:protein-O-beta-N-acetyl-D-glucosaminyl transferase, EC 2.4.1.255
   [Protein]-L-serine + UDP-N-acetylglucosamine <-> [Protein]-3-O-(N-acetyl-D-glucosaminyl)-L-serine + UDP  (cytosol)
   Genes: amr:AM1_1237 or app:CAP2UW1_1847

24. N-Acetylmuramoyl-Ala amidohydrolase, EC 3.5.1.28
   N-Acetylmuramoyl-Ala + H2O <-> N-Acetyl-D-muramoate + L-Alanine  (cytosol)
   Genes: non:NOS3756_29020 or roc:HF520_02550 or rli:RLO149_c011420 or nfv:FAH67_02160 or sxy:BE24_13110 or ssp:SSP2357

25. Atp:L-Selenomethione S-Adenosyltransferase, EC 2.5.1.6
   Selenomethionine + H2O + ATP <-> Se-Adenosylselenomethionine + Phosphate + PPi + H+  (cytosol)
   Genes: nsf:FAH66_01025

26. Nicotinate Nucleotide Pyrophosphate Phosphoribosyltransferase Carboxylating
   H+ + 5 PRPP + 3 Quinolinate -> 13 CO + 6 PPi + 3 Nicotinate ribonucleotide  (cytosol)
   Genes: nmm:NMBM01240149_1692

27. 2-Propyn-1-al:NAD+ oxidoreductase, EC 1.2.1.3
   2-Propyn-1-al + H2O + NAD <-> Propynoate + NADH + 2 H+  (cytosol)
   Genes: nsf:FAH66_01885

28. Dihydrolipoamide Dehydrogenase, EC 1.8.1.4
   Dihydrolipoamide + NAD <-> Lipoamide + NADH + H+  (cytosol)
   Genes: nmm:NMBM01240149_1132 or nsf:FAH66_05530 or nsi:A6J88_09450

29. PYRUVATEDECARB-RXN, EC 1.2.4.1
   Pyruvate + H+ + Lipoamide -> S-Acetyldihydrolipoamide + CO2  (cytosol)
   Genes: nsf:FAH66_04405

30. 3-Methyl-2-Oxobutanoate:Lipoamide Oxidoreductase(Decarboxylating And Acceptor-2-Methylpropanoylating), EC 1.2.4.4
   H+ + 3-Methyl-2-oxobutanoate + Lipoamide -> S-(2-Methylpropionyl)-dihydrolipoamide + CO2  (cytosol)
   Genes: sta:STHERM_c19760

31. 2-oxoisovalerate dehydrogenase, putative / 3-methyl-2-oxobutanoate dehydrogenase, putative / branched-chain alpha-keto acid dehydrogenase E1 alpha subunit, putative, EC 1.2.4.4
   2-Oxo-3-methylvalerate + H+ + Lipoamide <-> S-(2-Methylbutanoyl)-dihydrolipoamide + CO2  (cytosol)
   Genes: sta:STHERM_c19760

32. Histidinol dehydrogenase, EC 1.1.1.23
   H2O + 2 NAD + L-Histidinol <-> 2 NADH + 3 H+ + L-Histidine  (cytosol)
   Genes: nsf:FAH66_06700

33. Methanol Hydrogen Peroxide Oxidoreductase, EC 1.11.1.21, 1.11.1.6, 1.11.1.7
   Methanol + H2O2 -> Formaldehyde + 2 H2O  (cytosol)
   Genes: nms:NMBM01240355_0222

34. Fadh2:Nad+ Oxidoreductase, EC 1.5.1.37
   NADH + FAD + H+ <-> NAD + FADH2  (cytosol)
   Genes: nsf:FAH66_10430 or lga:LGAS_1750

35. Reduced-Riboflavin:Nad+ Oxidoreductase, EC 1.5.1.30, 1.5.1.41
   NADH + 2 H+ + Riboflavin <-> Reduced riboflavin + NAD  (cytosol)
   Genes: nsf:FAH66_10430 or lga:LGAS_1750

36. ATP:adenylylsulfate 3'-phosphotransferase, EC 2.7.1.25
   ATP + Adenylylselenate <-> 3'-Phosphoadenylylselenate + ADP + H+  (cytosol)
   Genes: pmob:HG718_01310 or rpt:Rpal_0824 or sno:Snov_3279 or brk:CWS35_01960 or taz:TREAZ_1731 or lug:FPZ22_04235

37. 1.3.1.10-RXN, EC 1.3.1.104, 1.3.1.39
   Acyl-[acyl-carrier protein] + NADP <-> trans-2,3-Dehydroacyl-[acyl-carrier protein] + NADPH + H+  (cytosol)
   Genes: nfv:FAH67_09190

38. Plastoquinol:oxidized-plastocyanin oxidoreductase, EC 1.10.9.1
   Plastoquinol-9 + 2 Oxidized plastocyanin <-> Plastoquinone A + 2 Reduced plastocyanin + 2 H+  (cytosol)
   Genes: pmg:P9301_04871

39. Plastoquinol:oxidized-plastocyanin oxidoreductase, EC 1.10.9.1
   Plastoquinol-1 + 2 Oxidized plastocyanin <-> Plastoquinone-1 + 2 H+ + 2 Reduced plastocyanin  (cytosol)
   Genes: pmg:P9301_04871

40. 3'(2'),5'-BISPHOSPHATE-NUCLEOTIDASE-RXN, EC 3.1.3.7
   H2O + Adenosine 3-5-bisphosphate -> Phosphate + AMP  (cytosol)
   Genes: dal:Dalk_2742 or nfv:FAH67_11265 or kst:KSMBR1_2007

41. Cyanoglycoside glucohydrolase, EC 3.2.1.21
   Cyanoglycoside + H2O <-> Cyanohydrin + D-Glucose  (cytosol)
   Genes: lxy:O159_27230 or noa:BKM31_32915

42. 4-(phosphonooxy)threonine:NAD oxidoreductase, EC 1.1.1.262
   NAD + 4-(Phosphonooxy)-threonine -> NADH + CO2 + 3-Amino-2-oxopropyl phosphate  (cytosol)
   Genes: nsf:FAH66_09915

43. precorrin-6Y C5,15-methyltransferase (decarboxylating), EC 2.1.1.132
   Cobalt-precorrin 6B + 2 S-Adenosyl-L-methionine <-> Cobalt-precorrin 8 + CO2 + 2 S-Adenosyl-homocysteine + H+  (cytosol)
   Genes: step:IC006_1623 or hav:AT03_05660

44. S-adenosyl-L-methionine:tRNA 5-methylaminomethyl-2-thiouridinemethyltransferase, EC 2.1.1.61
   tRNA containing 5-aminomethyl-2-thiouridine + S-Adenosyl-L-methionine <-> tRNA containing 5-methylaminomethyl-2-thiouridylate + S-Adenosyl-homocysteine + H+  (cytosol)
   Genes: prh:LT40_00945

45. tRNA-guanine:queuine tRNA-ribosyltransferase, EC 2.4.2.29
   Base Q + tRNA guanine <-> tRNA queuine + Guanine  (cytosol)
   Genes: psf:PSE_3210 or nfv:FAH67_01960

46. UDP-glucose:ditrans,octacis-undecaprenyl-phosphate glucose phosphotransferase, EC 2.7.8.31
   (2Z,6Z,10Z,14Z,18Z,22Z,26Z,30Z,34E,38E)-3,7,11,15,19,23,27,31,35,39,43-undecamethyltetratetraconta-2,6,10,14,18,22,26,30,34,38,42-undecaen-1-yl phosphate + UDP-glucose <-> alpha-D-Glucopyranosyl-diphospho-ditrans,octacis-undecaprenol + UMP  (cytosol)
   Genes: pbor:BSF38_00473

47. rxn03282, EC 1.1.1.1
   5beta-Cholestane-3alpha,7alpha,26-triol + NAD <-> NADH + H+ + 3alpha,7alpha-Dihydroxy-5beta-cholestan-26-al  (cytosol)
   Genes: std:SPPN_10495 or ret:RHE_PF00203

48. 3alpha,7alpha-Dihydroxy-5beta-cholestan-26-al:NAD+ oxidoreductase, EC 1.2.1.3
   3alpha,7alpha-Dihydroxy-5beta-cholestan-26-al + H2O + NAD <-> 3alpha,7alpha-Dihydroxy-5beta-cholestanate + NADH + 2 H+  (cytosol)
   Genes: nsf:FAH66_01885

49. CTP:tRNA cytidylyltransferase, EC 2.7.7.72
   tRNA with a 3' cytidine + CTP <-> tRNA with a 3' CC + PPi + H+  (cytosol)
   Genes: nsf:FAH66_04265 or bbgw:UT28_C0001G0596

50. ATP:tRNA adenylyltransferase, EC 2.7.7.72
   tRNA with a 3' CC + ATP <-> tRNA with a 3' CCA end + PPi + H+  (cytosol)
   Genes: nsf:FAH66_04265 or bbgw:UT28_C0001G0596

51. Glucose 6-Phosphate Dehydrogenase (G6P-A), EC 1.1.1.49
   NADP + 6-O-phosphonato-alpha-D-glucopyranose <-> NADPH + H+ + 6-phospho-D-glucono-1-5-lactone  (cytosol)
   Genes: ncz:NCTC10294_00841

52. Udp-N-Acetyl-D-Galactosamine:D-Glucuronyl-N-Acetyl-1,3-Beta-D-Galactosaminylproteoglycan Beta-1,4-N-Acetylgalactosaminyltransferase, EC 2.4.1.175
   D-Glucuronyl-N-acetyl-1,3-beta-D-galactosaminylproteoglycan + UDP-N-acetyl-D-galactosamine <-> N-Acetyl-beta-D-galactosaminyl-1,4-beta-D-glucuronyl-N-acetyl-1,3- beta-D-galactosaminylproteoglycan + UDP  (cytosol)
   Genes: fbl:Fbal_0446

53. Alpha-D-Glucuronate:N-Acetyl-Beta-D-Galactosaminyl-(1->4)-Beta-D-Glucuronosyl-Proteoglycan 3-Beta-Glucuronosyltransferase, EC 2.4.1.226
   N-Acetyl-beta-D-galactosaminyl-(1->4)-beta-D- glucuronosylproteoglycan + UDPglucuronate <-> beta-D-Glucuronosyl-(1->3)-N-acetyl-beta-D-galactosaminyl-(1->4)- beta-D-glucuronosylproteoglycan + UDP  (cytosol)
   Genes: fbl:Fbal_0446

54. (5-L-Glutamyl)-Peptide:Se-Methylselenocysteine 5-Glutamyltransferase, EC 2.3.2.2
   Se-Methylselenocysteine + (5-L-Glutamyl)-peptide <-> 5-L-Glutamyl-Se-methylselenocysteine + Peptide  (cytosol)
   Genes: nfv:FAH67_09485

55. gamma-glutamyltranspeptidase family protein, EC 2.3.2.2
   Leukotriene C4 + H2O <-> LTD4 + 2-Aminoglutaric acid  (cytosol)
   Genes: nfv:FAH67_09485

56. Gamma Glutamyl Beta Aminopropiononitrile Amidohydrolase
   2-Aminoglutaric acid + H+ + L-3-Cyanoalanine -> gamma-Glutamyl-3-aminopropiononitrile + H2O + CO2  (cytosol)
   Genes: nfv:FAH67_09485

57. tRNA containing 5-carboxymethylaminomethyl-2-thiouridine:oxygenoxidoreductase, EC 1.5.3.-
   tRNA containing cnm5s2U + H2O + O2 <-> tRNA containing 5-aminomethyl-2-thiouridine + H2O2 + Glyoxalate  (cytosol)
   Genes: prh:LT40_00945

58. glycerol-3-phosphate acyltransferase (C14:0), EC 2.3.1.15
   Glycerol-3-phosphate + Myristoyl-ACP -> ACP + 1-tetradecanoyl-sn-glycerol 3-phosphate  (cytosol)

59. 1-tetradecanoyl-sn-glycerol 3-phosphate O-acyltransferase (n-C14:0), EC 2.3.1.51
   1-tetradecanoyl-sn-glycerol 3-phosphate + H+ + Myristoyl-ACP -> 1,2-ditetradecanoyl-sn-glycerol 3-phosphate + ACP  (cytosol)

60. CDP-diacylglycerol synthetase (n-C14:0), EC 2.7.7.41
   CTP + 1,2-ditetradecanoyl-sn-glycerol 3-phosphate -> PPi + H+ + CDP-1,2-ditetradecanoylglycerol  (cytosol)

61. Phosphatidylglycerol synthase (n-C14:0), EC 2.7.8.5
   CDP-1,2-ditetradecanoylglycerol + Glycerol-3-phosphate -> Phosphatidylglycerophosphate ditetradecanoyl + CMP  (cytosol)

62. Lipid composition
   0.005 Diglucosyl-1,2 dimyristoylglycerol + 0.005 Phosphatidylglycerophosphate ditetradecanoyl + 0.005 Phosphatidylglycerophosphate dihexadecanoyl + 0.005 Phosphatidylglycerol dioctadecanoyl + 0.005 Diglucosyl-1,2 dipalmitoylglycerol + 0.005 Monoglucosyl-1,2 dipalmitoylglycerol + 0.005 Monoglucosyl-1,2 dimyristoylglycerol -> Lipid  (cytosol)

63. Phosphatidate phosphatase (n-C14:0), EC 3.1.3.4
   H2O + 1,2-ditetradecanoyl-sn-glycerol 3-phosphate -> Phosphate + H+ + 1,2-Diacyl-sn-glycerol ditetradecanoyl  (cytosol)

64. myristoyl-UDP-glucosyltransferase (monoglucosyl)
   1,2-Diacyl-sn-glycerol ditetradecanoyl + UDP-glucose -> Monoglucosyl-1,2 dimyristoylglycerol + UDP  (cytosol)

65. myristoyl-UDP-glucosyltransferase (diglucosyl)
   UDP-glucose + Monoglucosyl-1,2 dimyristoylglycerol -> UDP + Diglucosyl-1,2 dimyristoylglycerol  (cytosol)

66. L-Aspartate:ammonia ligase (ADP-forming), EC 6.3.1.4
   ATP + NH3 + L-Aspartate -> L-Asparagine + ADP + Phosphate + H+  (cytosol)

67. Glycerol-3-Phosphate: Acyl-Coa Acyltransferase (16:0), EC 2.3.1.15
   H+ + Glycerol-3-phosphate + Palmitoyl-CoA -> 1-hexadecanoyl-sn-glycerol 3-phosphate + CoA  (cytosol)

68. palmitoyl-1-acylglycerol-3-phosphate O-acyltransferase, EC 2.3.1.51
   Palmitoyl-CoA + 1-hexadecanoyl-sn-glycerol 3-phosphate -> CoA + 1,2-dihexadecanoyl-sn-glycerol 3-phosphate  (cytosol)

69. Phosphatidate phosphatase (n-C16:0), EC 3.1.3.4
   1,2-dihexadecanoyl-sn-glycerol 3-phosphate + H2O -> 1,2-Diacyl-sn-glycerol dihexadecanoyl + Phosphate + H+  (cytosol)

70. palmitoyl-UDP-glucosyltransferase (monoglucosyl)
   UDP-glucose + 1,2-Diacyl-sn-glycerol dihexadecanoyl -> UDP + Monoglucosyl-1,2 dipalmitoylglycerol  (cytosol)

71. palmitoyl-UDP-glucosyltransferase (diglucosyl)
   Monoglucosyl-1,2 dipalmitoylglycerol + UDP-glucose -> Diglucosyl-1,2 dipalmitoylglycerol + UDP  (cytosol)

72. CDP-diacylglycerol synthetase (n-C16:0), EC 2.7.7.41
   CTP + 1,2-dihexadecanoyl-sn-glycerol 3-phosphate -> PPi + H+ + CDP-1,2-dihexadecanoylglycerol  (cytosol)

73. Phosphatidylglycerol synthase (n-C16:0), EC 2.7.8.5
   CDP-1,2-dihexadecanoylglycerol + Glycerol-3-phosphate -> Phosphatidylglycerophosphate dihexadecanoyl + CMP  (cytosol)

74. RNA transcription
   0.5 CTP + 0.5 UTP + 2 ATP + 0.5 GTP + H2O -> RNA transcription + 2 ADP + 2 Phosphate + PPi  (cytosol)

75. L-Arginine,NADPH:oxygen oxidoreductase (nitric-oxide-forming), EC 1.14.13.39
   NADPH + 3 O2 + 2 L-Arginine -> 2 H2O + NADP + H+ + 2 Citrulline + 2 NO  (cytosol)

76. 4-amino-2-methyl-5-phosphomethylpyrimidine synthetase
   H2O + AIR -> 2 Formate + 4 H+ + 4-Amino-5-phosphomethyl-2-methylpyrimidine  (cytosol)

77. DNA replication
   dATP + 0.5 dCTP + TTP + 0.5 dGTP + 4 ATP + H2O -> DNA replication + 4 ADP + 4 Phosphate + PPi  (cytosol)

78. glycerol-3-phosphate acyltransferase (C18:0), EC 2.3.1.15
   H+ + Glycerol-3-phosphate + Octadecanoyl-ACP -> ACP + 1-octadecanoyl-sn-glycerol 3-phosphate  (cytosol)

79. 1-octadecanoyl-sn-glycerol 3-phosphate O-acyltransferase (n-C18:0), EC 2.3.1.51
   1-octadecanoyl-sn-glycerol 3-phosphate + Octadecanoyl-ACP + 2 H+ -> 1,2-dioctadecanoyl-sn-glycerol 3-phosphate + ACP  (cytosol)

80. CDP-diacylglycerol synthetase (n-C18:0), EC 2.7.7.41
   1,2-dioctadecanoyl-sn-glycerol 3-phosphate + CTP -> CDP-1,2-dioctadecanoylglycerol + PPi + H+  (cytosol)

81. Phosphatidylglycerol synthase (n-C18:0), EC 2.7.8.5
   Glycerol-3-phosphate + CDP-1,2-dioctadecanoylglycerol -> CMP + Phosphatidylglycerophosphate dioctadecanoyl  (cytosol)

82. phosphatidylglycerol phosphate phosphatase (n-C18:0), EC 3.1.3.27
   Phosphatidylglycerophosphate dioctadecanoyl + H2O -> Phosphatidylglycerol dioctadecanoyl + Phosphate + H+  (cytosol)

83. Cofactor Pool
   0.005 BIOT + 0.005 PAN + 0.005 Pyridoxol + 0.005 Folate + 0.005 Nicotinamide + 0.005 ABEE + 0.005 Riboflavin + 0.005 Thiamin + 0.005 Co2+ + 0.005 Mn2+ + 0.005 Mg + 0.005 Na+ + 0.005 Ca2+ + 0.005 Fe2+ + 0.005 K+ + 0.005 Cl- + 0.005 Acetyl-CoA + 0.0005 CoA + 0.0005 FAD + 0.005 NAD + 0.005 NADH + 0.005 NADP + 0.005 NADPH + 0.005 ATP + 0.005 ADP + 0.5 Phosphate + 0.005 PPi + 0.005 GTP + 0.005 GDP -> Cofactor Pool  (cytosol)

84. Glutamyl-tRNA Reductase, EC 1.2.1.70, 6.1.1.17
   8 ATP + 8 NADPH + 8 L-Glutamate -> 8 NADP + 8 PPi + 8 AMP + 8 L-Glutamate1-semialdehyde  (cytosol)

85. Acetyl-Coa Carboxylase (Biotin-Dependent), EC 6.4.1.2
   Carboxybiotin-carboxyl-carrier protein + Acetyl-CoA <-> Holo-[carboxylase] + Malonyl-CoA  (cytosol)
   Genes: nsf:FAH66_04580 or nfv:FAH67_02015

86. B-Ketoacyl Synthetase (Palmitate, N-C16:0)
   14 NADPH + Acetyl-CoA + 20 H+ + 7 Malonyl-CoA -> 6 H2O + 14 NADP + 8 CoA + 7 CO2 + Palmitate  (cytosol)

87. B-Ketoacyl Synthetase (Octadecanoate)
   16 NADPH + Acetyl-CoA + 23 H+ + 8 Malonyl-CoA -> 7 H2O + 16 NADP + 9 CoA + 8 CO2 + ocdca  (cytosol)

88. biotin carboxylase, EC 6.3.4.14
   ATP + H2CO3 + Holo-[carboxylase] <-> ADP + Phosphate + H+ + Carboxybiotin-carboxyl-carrier protein  (cytosol)
   Genes: nsf:FAH66_10240

89. Hydrogen selenide:NADP+ oxidoreductase, EC 1.8.1.2
   3 H2O + 3 NADPH + Selenide -> 3 NADP + 10 H+ + Selenite  (cytosol)

90. Hydrogen-sulfide:ferredoxin oxidoreductase, EC 1.8.7.1
   7 H+ + Selenite + 6 Reducedferredoxin -> 3 H2O + Selenide + 6 Oxidizedferredoxin  (cytosol)